One subsystem of Sty_STM_v1.0 (opencobra/cobratoolbox), a genome-scale metabolic model of Salmonella enterica subsp. enterica serovar Typhimurium str. LT2: 54 reactions and 106 genes.

1. ATP synthase four protons for one ATP  periplasm, EC 3.6.3.14
   4 H [periplasm] + ADP [cytosol] + Phosphate [cytosol] <=> ATP [cytosol] + 3 H [cytosol] + H2O [cytosol]
   Genes: ((atpF and atpE and atpB) and (atpC and atpD and atpG and atpA and atpH)) or ((atpF and atpE and atpB) and (atpC and atpD and atpG and atpA and atpH) and atpI)

2. gamma butyrobetainyl CoA carnitine CoA transferase, EC 2.8.3.21
   L-Carnitine + gamma-butyrobetainyl-CoA <=> L-Carnitinyl-CoA + gamma-butyrobetaine  (cytosol)
   Genes: caiB

3. carnitine CoA racemase, EC 5.1.1
   L-Carnitinyl-CoA <=> D-carnitinyl-CoA  (cytosol)
   Genes: caiD

4. crotonobetainyl CoA carnitine CoA transferase, EC 2.8.3.21
   L-Carnitine + crotonobetainyl-CoA <=> L-Carnitinyl-CoA + crotonobetaine  (cytosol)
   Genes: caiB

5. Carnityl CoA dehydratse, EC 4.2.1.149
   L-Carnitinyl-CoA <=> H2O + crotonobetainyl-CoA  (cytosol)
   Genes: caiD

6. Crotonobetaine CoA Ligase
   ATP + Coenzyme-A + crotonobetaine => ADP + Phosphate + crotonobetainyl-CoA  (cytosol)
   Genes: caiC

7. Carnitine CoA Ligase
   ATP + Coenzyme-A + L-Carnitine => ADP + L-Carnitinyl-CoA + Phosphate  (cytosol)
   Genes: caiC

8. D Carnitine CoA Ligase
   ATP + Coenzyme-A + D-Carnitine => D-carnitinyl-CoA + ADP + Phosphate  (cytosol)
   Genes: caiC

9. cytochrome oxidase bo3 ubiquinol 8 4 protons  periplasm
   4 H [cytosol] + 0.5 O2 [cytosol] + Ubiquinol-8 [cytosol] => 4 H [periplasm] + Ubiquinone-8 [cytosol] + H2O [cytosol]
   Genes: cyoD and cyoC and cyoB and cyoA

10. formate dehydrogenase quinone 8  periplasm
   2 H [cytosol] + Ubiquinone-8 [cytosol] + Formate [periplasm] => H [periplasm] + CO2 [periplasm] + Ubiquinol-8 [cytosol]
   Genes: (fdoI and fdoH and fdoG) or (fdnG and fdnH and fdnI)

11. glycerol 3 phosphate dehydrogenase ubiquinone 8
   Ubiquinone-8 + Glycerol-3-phosphate => Ubiquinol-8 + Dihydroxyacetone-phosphate  (cytosol)
   Genes: (glpA and glpB and glpC) or glpD

12. Glucose dehydrogenase ubiquinone 8 as acceptor  periplasm
   Ubiquinone-8 [cytosol] + D-Glucose [periplasm] + H2O [periplasm] => H [periplasm] + D-Gluconate [periplasm] + Ubiquinol-8 [cytosol]
   Genes: yliI or gcd

13. D lactate dehydrogenase
   D-Lactate + Ubiquinone-8 => Pyruvate + Ubiquinol-8  (cytosol)
   Genes: dld

14. pyruvate oxidase
   Pyruvate + Ubiquinone-8 + H2O => Acetate + CO2 + Ubiquinol-8  (cytosol)
   Genes: poxB

15. L Lactate dehydrogenase ubiquinone, EC 1.1.2.3
   L-Lactate + Ubiquinone-8 => Pyruvate + Ubiquinol-8  (cytosol)
   Genes: lldD

16. Nitrate reductase Ubiquinol 8  periplasm
   2 H [cytosol] + Nitrate [cytosol] + Ubiquinol-8 [cytosol] => Nitrite [cytosol] + 2 H [periplasm] + Ubiquinone-8 [cytosol] + H2O [cytosol]
   Genes: (narV and narW and narY and narZ) or (narG and narH and narJ and narI)

17. nitrite Reductase NADH, EC 1.7.1.15, 1.7.1.4
   Nitrite + 5 H + 3 Nicotinamide-adenine-dinucleotide-reduced => Ammonium + 3 Nicotinamide-adenine-dinucleotide + 2 H2O  (cytosol)
   Genes: nirB and nirD

18. NAD transhydrogenase, EC 1.6.1.1, 1.6.1.2, 1.6.1.3
   Nicotinamide-adenine-dinucleotide + Nicotinamide-adenine-dinucleotide-phosphate-reduced => Nicotinamide-adenine-dinucleotide-phosphate + Nicotinamide-adenine-dinucleotide-reduced  (cytosol)
   Genes: udhA or (pntB and pntA)

19. NADH dehydrogenase menaquinone 8 0 protons
   H + Nicotinamide-adenine-dinucleotide-reduced + Menaquinone-8 => Nicotinamide-adenine-dinucleotide + Menaquinol-8  (cytosol)
   Genes: ndh

20. Nitrate reductase Menaquinol 8  periplasm
   2 H [cytosol] + Menaquinol-8 [cytosol] + Nitrate [cytosol] => Nitrite [cytosol] + 2 H [periplasm] + Menaquinone-8 [cytosol] + H2O [cytosol]
   Genes: (narV and narW and narY and narZ) or (narG and narH and narJ and narI)

21. Formate Dehydrogenase menaquinone 8  periplasm
   2 H [cytosol] + Formate [periplasm] + Menaquinone-8 [cytosol] => H [periplasm] + CO2 [periplasm] + Menaquinol-8 [cytosol]
   Genes: (fdnG and fdnH and fdnI) or (fdoI and fdoH and fdoG)

22. quinol monooxygenase menaquinol 8
   Menaquinol-8 + 2 O2 => 2 H + 2 Superoxide-anion + Menaquinone-8  (cytosol)
   Genes: ygiN

23. glycerol 3 phosphate dehydrogenase menaquinone 8
   Menaquinone-8 + Glycerol-3-phosphate => Menaquinol-8 + Dihydroxyacetone-phosphate  (cytosol)
   Genes: glpA and glpB and glpC

24. Trimethylamine N oxide reductase menaquinol 8  periplasm
   H [periplasm] + Trimethylamine-N-oxide [periplasm] + Menaquinol-8 [cytosol] => trimethylamine [periplasm] + Menaquinone-8 [cytosol] + H2O [periplasm]
   Genes: torC and torA

25. L Lactate dehydrogenase menaquinone, EC 1.1.2.3
   L-Lactate + Menaquinone-8 => Pyruvate + Menaquinol-8  (cytosol)
   Genes: lldD

26. cytochrome oxidase bd menaquinol 8 2 protons  periplasm
   2 H [cytosol] + Menaquinol-8 [cytosol] + 0.5 O2 [cytosol] => 2 H [periplasm] + Menaquinone-8 [cytosol] + H2O [cytosol]
   Genes: STM1792 and STM1793

27. NADH dehydrogenase menaquinone 8 3 protons  periplasm, EC 1.6.5.3
   4 H [cytosol] + Nicotinamide-adenine-dinucleotide-reduced [cytosol] + Menaquinone-8 [cytosol] => 3 H [periplasm] + Nicotinamide-adenine-dinucleotide [cytosol] + Menaquinol-8 [cytosol]
   Genes: nuoN and nuoM and nuoL and nuoK and nuoJ and nuoI and nuoH and nuoG and nuoF and nuoE and nuoC and nuoB and nuoA

28. Tetrathionate Dehydrogenase menaquinone 8  periplasm
   Tetrathionate [periplasm] + Menaquinol-8 [cytosol] => 2 H [periplasm] + 2 Thiosulfate [periplasm] + Menaquinone-8 [cytosol]
   Genes: ttrA and ttrB and ttrC

29. NADPH Quinone Reductase Menaquinone 8
   H + Nicotinamide-adenine-dinucleotide-phosphate-reduced + Menaquinone-8 => Menaquinol-8 + Nicotinamide-adenine-dinucleotide-phosphate  (cytosol)
   Genes: mdaB

30. Thiosulfate Dehydrogenase menaquinone 8  periplasm
   2 H [periplasm] + Thiosulfate [periplasm] + Menaquinol-8 [cytosol] => 2 H [cytosol] + Menaquinone-8 [cytosol] + Sulfite [periplasm] + Hydrogen-sulfide [periplasm]
   Genes: phsA and phsB and phsC

31. Hydrogenase menaquinone8 2 protons  periplasm
   2 H [cytosol] + H2 [cytosol] + Menaquinone-8 [cytosol] => 2 H [periplasm] + Menaquinol-8 [cytosol]
   Genes: (STM1786 and STM1787 and STM1788) or (hybC and hypO) or (STM1538 and STM1539)

32. Dimethyl sulfoxide reductase Menaquinol 8
   Dimethyl-sulfoxide [periplasm] + Menaquinol-8 [cytosol] => Dimethyl-sulfide [periplasm] + Menaquinone-8 [cytosol] + H2O [periplasm]
   Genes: (STM1499 and STM1498 and STM1497 and STM1496) or (dmsA and dmsB and dmsC) or (STM4305 and STM4306 and STM4307) or (STM2528 and STM2530 and STM2529)

33. NAD P transhydrogenase periplasm, EC 1.6.1.1
   2 H [periplasm] + Nicotinamide-adenine-dinucleotide-phosphate [cytosol] + Nicotinamide-adenine-dinucleotide-reduced [cytosol] => 2 H [cytosol] + Nicotinamide-adenine-dinucleotide [cytosol] + Nicotinamide-adenine-dinucleotide-phosphate-reduced [cytosol]
   Genes: pntB and pntA

34. NADPH Quinone Reductase Ubiquinone 8
   H + Nicotinamide-adenine-dinucleotide-phosphate-reduced + Ubiquinone-8 => Nicotinamide-adenine-dinucleotide-phosphate + Ubiquinol-8  (cytosol)
   Genes: mdaB

35. NADPH Quinone Reductase 2 Demethylmenaquinone 8
   H + Nicotinamide-adenine-dinucleotide-phosphate-reduced + 2-Demethylmenaquinone-8 => 2-Demethylmenaquinol-8 + Nicotinamide-adenine-dinucleotide-phosphate  (cytosol)
   Genes: mdaB

36. Trimethylamine N oxide reductase demethylmenaquinol 8  periplasm
   2-Demethylmenaquinol-8 [cytosol] + H [periplasm] + Trimethylamine-N-oxide [periplasm] => trimethylamine [periplasm] + H2O [periplasm] + 2-Demethylmenaquinone-8 [cytosol]
   Genes: torC and torA

37. glycerol 3 phosphate dehydrogenase demethylmenaquinone 8, EC 1.1.99.5
   Glycerol-3-phosphate + 2-Demethylmenaquinone-8 => 2-Demethylmenaquinol-8 + Dihydroxyacetone-phosphate  (cytosol)
   Genes: glpA and glpB and glpC

38. Tetrathionate Dehydrogenase Demethylmenaquinol 8 periplasm
   2-Demethylmenaquinol-8 [cytosol] + Tetrathionate [periplasm] => 2 H [periplasm] + 2 Thiosulfate [periplasm] + 2-Demethylmenaquinone-8 [cytosol]
   Genes: ttrA and ttrB and ttrC

39. NADH dehydrogenase demethylmenaquinone 8 3 protons  periplasm, EC 1.6.5.3
   4 H [cytosol] + Nicotinamide-adenine-dinucleotide-reduced [cytosol] + 2-Demethylmenaquinone-8 [cytosol] => 2-Demethylmenaquinol-8 [cytosol] + 3 H [periplasm] + Nicotinamide-adenine-dinucleotide [cytosol]
   Genes: nuoN and nuoM and nuoL and nuoK and nuoJ and nuoI and nuoH and nuoG and nuoF and nuoE and nuoC and nuoB and nuoA

40. Thiosulfate Dehydrogenase Demethylmenaquinol 8  periplasm
   2-Demethylmenaquinol-8 [cytosol] + 2 H [periplasm] + Thiosulfate [periplasm] => 2 H [cytosol] + Sulfite [periplasm] + Hydrogen-sulfide [periplasm] + 2-Demethylmenaquinone-8 [cytosol]
   Genes: phsA and phsB and phsC

41. NADH dehydrogenase demethylmenaquinone 8 0 protons
   H + Nicotinamide-adenine-dinucleotide-reduced + 2-Demethylmenaquinone-8 => 2-Demethylmenaquinol-8 + Nicotinamide-adenine-dinucleotide  (cytosol)
   Genes: ndh

42. Dimethyl sulfoxide reductase Demethylmenaquinol 8
   Dimethyl-sulfoxide [periplasm] + 2-Demethylmenaquinol-8 [cytosol] => Dimethyl-sulfide [periplasm] + H2O [periplasm] + 2-Demethylmenaquinone-8 [cytosol]
   Genes: (dmsA and dmsB and dmsC) or (STM4305 and STM4306 and STM4307) or (STM2528 and STM2530 and STM2529)

43. Hydrogenase Demethylmenaquinone 8 2 protons  periplasm, EC 1.18.99.1
   2 H [cytosol] + H2 [cytosol] + 2-Demethylmenaquinone-8 [cytosol] => 2-Demethylmenaquinol-8 [cytosol] + 2 H [periplasm]
   Genes: (STM1786 and STM1787 and STM1788) or (hybC and hypO) or (STM1538 and STM1539)

44. Thiosulfate Dehydrogenase ubiquinone 8  periplasm
   2 H [periplasm] + Thiosulfate [periplasm] + Ubiquinol-8 [cytosol] => 2 H [cytosol] + Ubiquinone-8 [cytosol] + Sulfite [periplasm] + Hydrogen-sulfide [periplasm]
   Genes: phsA and phsB and phsC

45. thioredoxin reductase NADPH, EC 1.6.4.5, 1.8.1.9
   Oxidized-thioredoxin + H + Nicotinamide-adenine-dinucleotide-phosphate-reduced => Reduced-thioredoxin + Nicotinamide-adenine-dinucleotide-phosphate  (cytosol)
   Genes: (trxA and (trxB and trxB)) or trxC

46. NADH dehydrogenase ubiquinone 8 3 protons  periplasm, EC 1.6.5.3
   4 H [cytosol] + Ubiquinone-8 [cytosol] + Nicotinamide-adenine-dinucleotide-reduced [cytosol] => 3 H [periplasm] + Nicotinamide-adenine-dinucleotide [cytosol] + Ubiquinol-8 [cytosol]
   Genes: nuoN and nuoM and nuoL and nuoK and nuoJ and nuoI and nuoH and nuoG and nuoF and nuoE and nuoC and nuoB and nuoA

47. NADH dehydrogenase ubiquinone 8
   H + Ubiquinone-8 + Nicotinamide-adenine-dinucleotide-reduced => Nicotinamide-adenine-dinucleotide + Ubiquinol-8  (cytosol)
   Genes: ndh

48. polyphosphate kinase
   ATP + Diphosphate <=> ADP + Inorganic-triphosphate  (cytosol)
   Genes: ppk

49. polyphosphate kinase
   ATP + Phosphate => Diphosphate + ADP  (cytosol)
   Genes: ppk

50. quinol monooxygenase Ubiquinol 8
   2 O2 + Ubiquinol-8 => 2 H + 2 Superoxide-anion + Ubiquinone-8  (cytosol)
   Genes: ygiN

51. succinate dehydrogenase irreversible
   Succinate + Ubiquinone-8 => Fumarate + Ubiquinol-8  (cytosol)
   Genes: sdhC and sdhD and sdhA and sdhB

52. cytochrome oxidase bd ubiquinol 8 2 protons  periplasm
   2 H [cytosol] + 0.5 O2 [cytosol] + Ubiquinol-8 [cytosol] => 2 H [periplasm] + Ubiquinone-8 [cytosol] + H2O [cytosol]
   Genes: (STM1792 and STM1793) or (cydA and cydB)

53. Tetrathionate Dehydrogenase ubiquinone 8  periplasm
   Tetrathionate [periplasm] + Ubiquinol-8 [cytosol] => 2 H [periplasm] + 2 Thiosulfate [periplasm] + Ubiquinone-8 [cytosol]
   Genes: ttrA and ttrB and ttrC

54. hydrogenase ubiquinone 8 2 protons  periplasm
   2 H [cytosol] + H2 [cytosol] + Ubiquinone-8 [cytosol] => 2 H [periplasm] + Ubiquinol-8 [cytosol]
   Genes: (STM1786 and STM1787 and STM1788) or (hybC and hypO) or (hycG and hycF and hycE and hycD and hycC and hycB) or (STM1538 and STM1539)

Subsystem: Oxidative Phosphorylation